One subsystem of Coproplasma_avistercoris_corn_gapFilled_adapted (ParkinsonLab/Chicken_microbiome), a genome-scale metabolic model of an organism or community that the file does not name: 4 reactions and 3 genes.

1. 5-Methyltetrahydropteroyltri-L-glutamate:L-homocysteine S-methyltransferase, EC 2.1.1.14
   Homocysteine + 5-Methyltetrahydropteroyltri-L-glutamate -> L-Methionine + Tetrahydropteroyltri-L-glutamate  (cytosol)

2. ATP:L-methionine S-adenosyltransferase, EC 2.5.1.6, 2.4.2.13
   H2O + ATP + L-Methionine -> H+ + Phosphate + PPi + S-Adenosyl-L-methionine  (cytosol)
   Genes: k141_256_4219_5376

3. 5-methyltetrahydropteroyltri-L-glutamate:L-selenohomocysteine Se-methyltransferase, EC 2.1.1.13
   5-Methyltetrahydropteroyltri-L-glutamate + Selenohomocysteine <-> Tetrahydropteroyltri-L-glutamate + Selenomethionine  (cytosol)
   Genes: k141_179_235_1845 or k141_389_2608_1016

4. ATP:L-selenomethione S-adenosyltransferase, EC 2.5.1.6, 2.4.2.13
   H2O + ATP + Selenomethionine -> H+ + Phosphate + PPi + Se-Adenosylselenomethionine  (cytosol)
   Genes: k141_256_4219_5376

Genes: k141_256_4219_5376, k141_179_235_1845, k141_389_2608_1016

Subsystem: PWY-6151-GS